One subsystem of AGORA2 Escherichia coli KTE58, a genome-scale metabolic model of Escherichia coli KTE58, version 2.01: 16 reactions and 33 genes.

1. 2-Hydroxybutyrate:NAD+ Oxidoreductase, EC 1.1.1.27
   2-Hydroxybutyrate + NAD+ <-> 2-Oxobutanoate + H+ + NADH  (cytosol)
   Genes: A1SO_RS02745

2. 2-Oxobutanoate formate lyase, EC 2.3.1.54
   2-Oxobutanoate + CoA -> Formate + Propanoyl-CoA  (cytosol)
   Genes: (A1SO_RS00845 or A1SO_RS17345 or A1SO_RS22675 or A1SO_RS05375) or A1SO_RS05375

3. 2-Methylcitrate Synthase, EC 2.3.3.5
   H2O + Oxaloacetate + Propanoyl-CoA -> 2-methylcitrate(3-) + CoA + H+  (cytosol)
   Genes: (A1SO_RS19385 or WP_001285893.1) or A1SO_RS23555

4. 2-methylcitrate dehydratase, EC 4.2.1.79
   2-methylcitrate(3-) -> (Z)-but-2-ene-1,2,3-tricarboxylate + H2O  (cytosol)
   Genes: WP_001275885.1 or A1SO_RS19380

5. 2-methylisocitrate dehydratase, EC 4.2.1.99
   (Z)-but-2-ene-1,2,3-tricarboxylate + H2O -> (2S,3R)-3-hydroxybutane-1,2,3-tricarboxylate  (cytosol)

6. methylisocitrate lyase, EC 4.1.3.30
   (2S,3R)-3-hydroxybutane-1,2,3-tricarboxylate <-> Pyruvate + Succinate  (cytosol)
   Genes: A1SO_RS19390 or WP_000052170.1

7. Malonyl CoA pyruvate carboxytransferase
   Malonyl-CoA + Pyruvate <-> Acetyl-CoA + Oxaloacetate  (cytosol)
   Genes: A1SO_RS21915

8. S 2 Methyl 3 oxopropanoyl CoA pyruvate carboxyltransferase
   (S)-methylmalonyl-CoA(5-) + Pyruvate <-> Oxaloacetate + Propanoyl-CoA  (cytosol)
   Genes: A1SO_RS21915

9. Propanoyl-CoA:acetyl-CoA C-acyltransferase
   choloyl-CoA(4-) + Propanoyl-CoA <-> 3alpha,7alpha,12alpha-trihydroxy-24-oxo-5beta-cholestan-26-oyl-CoA(4-) + CoA  (cytosol)
   Genes: A1SO_RS19360 or WP_001350624.1

10. Phosphate acetyltransferase, EC 2.3.1.8
   phosphate + Propanoyl-CoA -> CoA + Propanoyl phosphate  (cytosol)
   Genes: WP_000584522.1 or A1SO_RS09800 or WP_000086709.1

11. Propionate kinase, EC 2.7.2.1
   ADP + Propanoyl phosphate <-> ATP + Propionate  (cytosol)
   Genes: (A1SO_RS22645 or A1SO_RS05370 or A1SO_RS09805 or WP_000095707.1) or (WP_001298325.1 or A1SO_RS05370 or A1SO_RS22645) or (A1SO_RS22645 or A1SO_RS05370 or WP_001298325.1)

12. Acetate Coenzyme A Ligase (ADP-Forming), EC 6.2.1.13
   ATP + CoA + Propionate -> ADP + phosphate + Propanoyl-CoA  (cytosol)
   Genes: (A1SO_RS23170 or WP_000078225.1) and (WP_000010273.1 or A1SO_RS19375)

13. Acetyl Coenzyme A Synthase (Propionate), EC 6.2.1.17
   ATP + CoA + Propionate -> AMP + Propanoyl-CoA + Diphosphate  (cytosol)
   Genes: WP_000010273.1 or A1SO_RS19375

14. 3-Hydroxypropionate Dehydrogenase, EC 1.1.1.59
   3-hydroxypropionate + NAD+ <-> H+ + 3-oxopropanoate + NADH  (cytosol)
   Genes: A1SO_RS13675

15. 3-Oxopropanoate:NADP+ oxidoreductase (decarboxylating, CoA-acetylating)
   CoA + 3-oxopropanoate + NADP+ <-> H+ + Malonyl-CoA + NADPH  (cytosol)
   Genes: WP_001289178.1 or WP_000799949.1 or A1SO_RS03850

16. Acetoacetyl Coenzyme A:Acetate Coa-Transferase, EC 6.2.1.16
   Acetoacetate + ATP + CoA -> Acetoacetyl-CoA + AMP + Diphosphate  (cytosol)
   Genes: (WP_001295492.1 or A1SO_RS12585) and unknown gene

Subsystem: Propanoate metabolism